BY (cumbof/muODE): D-sorbitol degradation I
Organism: an organism or community that the file does not name
3 reactions and 1 gene.

1. ATP:D-fructose 6-phosphotransferase (rxn00547_c0), EC 2.7.1.1, 2.7.1.2
   ATP + D-Fructose => H+ + ADP + D-fructose-6-phosphate  (cytosol)
   Genes: CM170637_1_405

2. ATP:D-fructose 6-phosphotransferase (rxn15081_c0), EC 2.7.1.1, 2.7.1.2
   ATP + D-Fructose => H+ + ADP + 6-O-phosphonato-beta-D-fructofuranose  (cytosol)
   Genes: CM170637_1_405

3. ATP:D-fructose 6-phosphotransferase (rxn15435_c0), EC 2.7.1.1, 2.7.1.2
   ATP + FRUCTOSE => H+ + ADP + 6-O-phosphonato-beta-D-fructofuranose  (cytosol)
   Genes: CM170637_1_405